56957.0 (lanl/friendlyNets): Histidine metabolism
Organism: Thermus oshimai
11 reactions and 11 genes.
The model file names no subsystems; reactions are grouped by the subsystem or pathway that their identifiers have in BiGG, VMH, KEGG or MetaCyc, so a group may be only a fragment of its pathway.

1. 5-Amino-2-oxopentanoate:2-oxoglutarate aminotransferase (rxn02320_c0), EC 2.6.1.9
   L-histidinol-phosphate + 2-Oxoglutarate <-> imidazole acetol-phosphate + L-Glutamate  (cytosol)
   Genes: AFV75789.1

2. 1-(5-phospho-D-ribosyl)-ATP:diphosphate phospho-alpha-D-ribosyl-transferase (rxn00789_c0), EC 2.4.2.17
   ATP + PRPP -> Phosphoribosyl-ATP + PPi + H+  (cytosol)
   Genes: AFV75316.1 or AFV75317.1

3. Phosphoribosyl-ATP pyrophosphohydrolase (rxn02834_c0), EC 3.6.1.31
   H2O + Phosphoribosyl-ATP -> PPi + 2 H+ + Phosphoribosyl-AMP  (cytosol)
   Genes: AFV76671.1

4. 1-(5-phospho-D-ribosyl)-AMP 1,6-hydrolase (rxn02835_c0), EC 3.5.4.19
   Phosphoribosyl-AMP + H2O <-> phosphoribosylformiminoaicar-phosphate  (cytosol)
   Genes: AFV76671.1

5. N-(5'-Phospho-D-ribosylformimino)-5-amino-1- (5''-phospho-D-ribosyl)-4-imidazolecarboxamide ketol-isomerase (rxn03175_c0), EC 5.3.1.16
   H+ + phosphoribosylformiminoaicar-phosphate <-> phosphoribulosylformimino-AICAR-phosphate  (cytosol)
   Genes: AFV76224.1

6. Imidazole-glycerol-3-phosphate synthase (rxn03135_c0), EC 2.4.2.-, 4.1.3.-, 4.3.2.10
   L-Glutamine + phosphoribulosylformimino-AICAR-phosphate -> D-erythro-imidazol-glycerol-phosphate + L-Glutamate + 2 H+ + AICAR  (cytosol)
   Genes: AFV75791.1 or AFV76670.1

7. D-erythro-1-(Imidazol-4-yl)glycerol 3-phosphate hydro-lyase (rxn02473_c0), EC 4.2.1.19
   D-erythro-imidazol-glycerol-phosphate -> H2O + imidazole acetol-phosphate  (cytosol)
   Genes: AFV75790.1

8. L-Histidinol-phosphate phosphohydrolase (rxn02160_c0), EC 3.1.3.15
   H2O + L-histidinol-phosphate -> L-Histidinol + Phosphate  (cytosol)
   Genes: AFV76965.1

9. L-Histidinol:NAD+ oxidoreductase (rxn02159_c0), EC 1.1.1.23
   NAD + L-Histidinol <-> L-Histidinal + NADH + H+  (cytosol)
   Genes: AFV76461.1

10. L-Histidinal:NAD+ oxidoreductase (rxn00863_c0), EC 1.1.1.23
   H2O + NAD + L-Histidinal -> L-Histidine + NADH + 2 H+  (cytosol)
   Genes: AFV76461.1

11. Imidazole acetaldehyde:NAD+ oxidoreductase (rxn02853_c0), EC 1.2.1.3
   Imidazole acetaldehyde + H2O + NAD -> 4-Imidazoleacetate + NADH + 2 H+  (cytosol)
   Genes: AFV76569.1